1224745.3 (emmamglass/PATHGENN): Pentose phosphate pathway
Organism: Clostridioides difficile BJ08
16 reactions and 34 genes.
The model file names no subsystems; reactions are grouped by the subsystem or pathway that their identifiers have in BiGG, VMH, KEGG or MetaCyc, so a group may be only a fragment of its pathway.
Gene identifiers with a prefix, such as salx:SALLE_v1c03860, appear to be sequence matches in KEGG and can belong to other species.

1. Phosphoglucomutase, EC 5.4.2.2, 5.4.2.7
   Ribose 1-phosphate <-> alpha-D-Ribose 5-phosphate  (cytosol)
   Genes: salx:SALLE_v1c03860 or cdf:CD630_15770 or cdf:CD630_27800 or cdc:CD196_1083

2. Transketolase, EC 2.2.1.1
   D-Xylulose5-phosphate + alpha-D-Ribose 5-phosphate <-> Glyceraldehyde3-phosphate + Sedoheptulose7-phosphate  (cytosol)
   Genes: rfa:A3L23_04943 or apv:Apar_0129 or cdf:CD630_34590 or cdf:CD630_34600 or cdf:CD630_23220 or cdf:CD630_23210

3. D-Fructose 6-phosphate:D-glyceraldehyde-3-phosphate glycolaldehyde transferase, EC 2.2.1.1
   D-Xylulose5-phosphate + D-Erythrose4-phosphate <-> Glyceraldehyde3-phosphate + 6-O-phosphonato-beta-D-fructofuranose  (cytosol)
   Genes: rfa:A3L23_04943 or apv:Apar_0129 or cdf:CD630_34590 or cdf:CD630_34600 or cdf:CD630_23220 or cdf:CD630_23210

4. Transaldolase, EC 2.2.1.2
   Glyceraldehyde3-phosphate + Sedoheptulose7-phosphate <-> D-fructose-6-phosphate + D-Erythrose4-phosphate  (cytosol)
   Genes: pbq:C3V37_00130 or jeh:EJN90_09355 or cdf:CD630_23290

5. 2-Deoxy-D-Ribose-5-Phosphate Acetaldehyde-Lyase (D-Glyceraldehyde-3-Phosphate-Forming), EC 4.1.2.4
   deoxyribose-5-phosphate <-> Acetaldehyde + Glyceraldehyde3-phosphate  (cytosol)
   Genes: cdf:CD630_15020

6. 2-Dehydro-3-Deoxy-D-Gluconate-6-Phosphate D-Glyceraldehyde-3-Phosphate-Lyase, EC 4.1.2.-, 4.1.2.14
   2-Keto-3-deoxy-6-phosphogluconate <-> Pyruvate + Glyceraldehyde3-phosphate  (cytosol)
   Genes: str:Sterm_0677 or cdc:CD196_3441

7. D-Arabino-Hex-3-Ulose-6-Phosphate Isomerase, EC 5.3.1.27
   D-arabino-6-Phospho-hex-3-ulose <-> 6-O-phosphonato-beta-D-fructofuranose  (cytosol)
   Genes: exm:U719_13050 or mthr:MSTHT_0838 or ast:Asulf_00165 or mfv:Mfer_1158

8. ATP:2-dehydro-3-deoxy-D-gluconate 6-phosphotransferase, EC 2.7.1.45
   ATP + 2-keto-3-deoxygluconate <-> 2-Dehydro-3-deoxy-D-galactonate 6-phosphate + ADP + H+  (cytosol)
   Genes: cdc:CD196_3453

9. Ribokinase, EC 2.7.1.15
   D-Ribose + ATP <-> ADP + H+ + ribose-5-phosphate  (cytosol)
   Genes: mbj:KQ51_01759 or pvl:AOB99_08105 or cdc:CD196_0315

10. 5-phosphoribose isomerase, EC 5.3.1.6
   ribose-5-phosphate <-> D-Ribulose5-phosphate  (cytosol)
   Genes: cdf:CD630_34800 or cdf:CD630_23200 or hor:Hore_17930

11. Erythrose-4-Phosphate Epimerase, EC 5.1.3.1
   D-Ribulose5-phosphate <-> D-Xylulose5-phosphate  (cytosol)
   Genes: ciu:G4D55_19145 or cdf:CD630_23190 or cdf:CD630_25750

12. Phosphogluconate Dehydrogenase (Decarboxylating), EC 1.1.1.351, 1.1.1.44
   6-Phospho-D-gluconate + NADP <-> NADPH + CO2 + D-Ribulose5-phosphate  (cytosol)
   Genes: snu:SPNA45_01674 or mkr:MKOR_00050

13. 5-phosphoribose pyrophosphorylase, EC 2.7.6.1
   ATP + ribose-5-phosphate <-> AMP + H+ + PRPP  (cytosol)
   Genes: cdf:CD630_35140

14. ATP:(R)-glycerate 2-phosphotransferase, EC 2.7.1.-, 2.7.1.165, 2.7.1.31
   ATP + Glycerate <-> ADP + H+ + 2-Phospho-D-glycerate  (cytosol)
   Genes: cdc:CD196_2876

15. 2-Deoxy-D-ribose 1-phosphate 1,5-phosphomutase, EC 5.4.2.7
   deoxyribose-1-phosphate <-> deoxyribose-5-phosphate  (cytosol)
   Genes: cdc:CD196_1083

16. Deoxyribokinase, EC 2.7.1.15
   deoxyribose-5-phosphate + ADP + H+ <-> Thyminose + ATP  (cytosol)
   Genes: mbj:KQ51_01759 or pvl:AOB99_08105 or cdc:CD196_0315

Genes: rfa:A3L23_04943, apv:Apar_0129, cdf:CD630_34590, cdf:CD630_34600, cdf:CD630_23220, cdf:CD630_23210, pbq:C3V37_00130, jeh:EJN90_09355, cdf:CD630_23290, cdf:CD630_34800, cdf:CD630_23200, hor:Hore_17930, salx:SALLE_v1c03860, cdf:CD630_15770, cdf:CD630_27800, cdc:CD196_1083, ciu:G4D55_19145, cdf:CD630_23190, cdf:CD630_25750, cdc:CD196_3453, mbj:KQ51_01759, pvl:AOB99_08105, cdc:CD196_0315, exm:U719_13050, mthr:MSTHT_0838, ast:Asulf_00165, mfv:Mfer_1158, cdf:CD630_15020, cdc:CD196_2876, str:Sterm_0677, cdc:CD196_3441, snu:SPNA45_01674, mkr:MKOR_00050, cdf:CD630_35140